AGORA2 Campylobacter jejuni subsp jejuni PT14: Beta-alanine metabolism
Organism: Campylobacter jejuni subsp jejuni PT14
7 reactions and 9 genes.

1. 2,2-iminodipropanoate:NAD+ oxidoreductase (L-alanine-forming)
   Alanopine + Water + Nicotinamide adenine dinucleotide ⇌ L-alanine + proton + Nicotinamide adenine dinucleotide - reduced + Pyruvate  (cytosol)
   Genes: WP_002889826.1

2. 2,3-diaminopropanoate ammonia-lyase
   2,3-diaminopropionate + Water ⇌ 2 Ammonium + Pyruvate  (cytosol)
   Genes: WP_015016455.1

3. Aminobutyraldehyde Dehydrogenase, EC 1.2.1.-, 1.2.1.19, 1.2.1.3
   4-Aminobutanal + Water + Nicotinamide adenine dinucleotide → 4-Aminobutanoate + 2 proton + Nicotinamide adenine dinucleotide - reduced  (cytosol)
   Genes: WP_002888147.1 or (WP_002890030.1 or A911_RS05050) or A911_RS02435

4. 4-Aminobutyraldehyde:nad[c]+ oxidoreductase, EC 1.2.1.3
   4-Aminobutanal + Water + Nicotinamide adenine dinucleotide phosphate ⇌ 4-Aminobutanoate + 2 proton + Nicotinamide adenine dinucleotide phosphate - reduced  (cytosol)
   Genes: WP_002888147.1

5. Aspartate 1-Decarboxylase, EC 4.1.1.11, 4.1.1.15
   L-aspartate + proton → beta-alanine + Carbon dioxide  (cytosol)
   Genes: 1201032.3.283.peg

6. beta-Alanyl-CoA cmmonia-lyase
   beta-Alanyl-CoA ⇌ proton + Ammonium + acryloyl-CoA(4-)  (cytosol)
   Genes: A911_RS04570 or WP_002858438.1

7. Beta-Aminopropion Aldehyde:NAD+ Oxidoreductase
   beta-Aminopropion aldehyde + Water + Nicotinamide adenine dinucleotide → beta-alanine + 2 proton + Nicotinamide adenine dinucleotide - reduced  (cytosol)
   Genes: WP_002888147.1 or A911_RS02435

Genes: WP_002889826.1, WP_015016455.1, WP_002888147.1, WP_002890030.1, A911_RS05050, A911_RS02435, 1201032.3.283.peg, A911_RS04570, WP_002858438.1